GCF_916862475 (apachecolab/GEM-Generation-Pipeline): Aromatic Compounds Degradation, B Ketoadipate pathway
Organism: an organism or community that the file does not name
6 reactions and 9 genes.
The model file names no subsystems; reactions are grouped by the subsystem or pathway that their identifiers have in BiGG, VMH, KEGG or MetaCyc, so a group may be only a fragment of its pathway.

1. 4 hydroxybenzoate NADPHoxygen oxidoreductase  3 hydroxylating, EC 1.14.13.2, 1.14.13.33
   4-Hydroxybenzoate + H+ + NADPH + O2 → 3,4-Dihydroxybenzoate + H2O + NADP+  (cytosol)
   Genes: WP_228941250.1
   Rhea 19477, 19478; KEGG R01298; MetaNetX MNXR95009

2. Protocatechuate 3 4 dioxygenase, EC 1.13.11.3
   3,4-Dihydroxybenzoate + O2 → Cis,cis-Butadiene-1,2,4-tricarboxylate + 2 H+  (cytosol)
   Genes: WP_228941264.1 and WP_228941265.1
   Rhea 10084, 10085; KEGG R01631; MetaNetX MNXR102399

3. 3 carboxy cis cis muconate cycloisomerase, EC 5.5.1.2
   Cis,cis-Butadiene-1,2,4-tricarboxylate + H+ → 4-Carboxymuconolactone  (cytosol)
   Genes: WP_228941263.1
   Rhea 23656, 23657; KEGG R03307; MetaNetX MNXR101765

4. 4-CARBOXYMUCONOLACTONE-DECARBOXYLASE-RXN, EC 4.1.1.44
   4-Carboxymuconolactone + H+ → 5-Oxo-4,5-dihydrofuran-2-acetate + CO2  (cytosol)
   Genes: WP_228941262.1
   KEGG R03470; MetaNetX MNXR94999

5. 3-oxoadipate enol-lactone hydrolase, EC 3.1.1.24
   5-Oxo-4,5-dihydrofuran-2-acetate + H2O → 3-Oxoadipate + H+  (cytosol)
   Genes: WP_056863775.1 or WP_228941727.1
   Rhea 10184, 10185; KEGG R02991; MetaNetX MNXR102247

6. 3-oxoadipate CoA-transferase, EC 2.8.3.6
   3-Oxoadipate + Succinyl-CoA → 3-Oxoadipyl-CoA + Succinate  (cytosol)
   Genes: WP_228941254.1 and WP_228941255.1
   Rhea 12048, 12049; KEGG R02990; MetaNetX MNXR94940